Coprococcus_catus_GD/7_SEED_model (LuisSoares/MMinte): Porphyrin and chlorophyll metabolism
Organism: Pseudocoprococcus catus GD/7
25 reactions and 26 genes.
The model file names no subsystems; reactions are grouped by the subsystem or pathway that their identifiers have in BiGG, VMH, KEGG or MetaCyc, so a group may be only a fragment of its pathway.

- ATP + H+ + Cob(I)yrinate diamide ⇌ Triphosphate + Adenosyl cobyrinate diamide in the cytosol_0. ATP:cob(I)yrinic acid-a,c-diamide Cobeta-adenosyltransferase (EC 2.5.1.17), encoded by fig|717962.3.peg.1251 or fig|717962.3.peg.3239.
- ATP + H+ + Cobinamide ⇌ Triphosphate + Adenosyl cobinamide in the cytosol_0. ATP:cobinamide Cobeta-adenosyltransferase (EC 2.5.1.17), encoded by fig|717962.3.peg.1251 or fig|717962.3.peg.3239.
- ATP + Adenosyl cobinamide ⇌ ADP + H+ + Adenosyl cobinamide phosphate in the cytosol_0. Adenosyl cobinamide kinase (EC 2.7.1.156), encoded by fig|717962.3.peg.1023 or fig|717962.3.peg.2652.
- ATP + (R)-1-Aminopropan-2-yl phosphate + Adenosylcobyric acid ⇌ ADP + Phosphate + H+ + Adenosyl cobinamide phosphate in the cytosol_0. adenosylcobyric acid:(R)-1-aminopropan-2-yl phosphate ligase (EC 6.3.1.10), encoded by fig|717962.3.peg.1027 or RefSeq.717962.3.FP929038.CDS.1220404.1221363.fwd.
- GTP + Adenosyl cobinamide phosphate ⇌ PPi + H+ + Adenosylcobinamide-GDP in the cytosol_0. Adenosyl cobinamide phosphate guanyltransferase (EC 2.7.7.62), encoded by fig|717962.3.peg.1023.
- alpha-Ribazole + Adenosylcobinamide-GDP ⇌ H+ + GMP + Calomide in the cytosol_0. Adenosylcobalamin 5'-phosphate synthase (EC 2.7.8.26), encoded by fig|717962.3.peg.1024.
- GTP + Adenosyl cobinamide ⇌ GDP + H+ + Adenosyl cobinamide phosphate in the cytosol_0. rxn04413 (EC 2.7.1.156), encoded by fig|717962.3.peg.1023 or fig|717962.3.peg.2652.
- ATP + 1-Aminopropan-2-ol + Adenosylcobyric acid ⇌ ADP + Phosphate + H+ + Adenosyl cobinamide in the cytosol_0. adenosylcobyric acid:(R)-1-aminopropan-2-ol ligase (ADP-forming) (EC 6.3.1.10), encoded by fig|717962.3.peg.1027 or RefSeq.717962.3.FP929038.CDS.1220404.1221363.fwd.
- 4 H2O + 4 ATP + 4 L-Glutamine + Adenosyl cobyrinate diamide ⇌ 4 ADP + 4 Phosphate + 4 L-Glutamate + 4 H+ + Adenosylcobyric acid in the cytosol_0. adenosylcobyric acid synthase (glutamine-hydrolysing) (EC 6.3.5.10), encoded by fig|717962.3.peg.1028.
- ATP + L-Glutamate + tRNA-Glu → PPi + AMP + H+ + L-Glutamyl-tRNA-Glu in the cytosol_0. L-Glutamate:tRNA(Glu) ligase (AMP-forming) (EC 6.1.1.17, 6.1.1.24), encoded by fig|717962.3.peg.3206.
- NADPH + H+ + L-Glutamyl-tRNA-Glu ⇌ NADP + L-Glutamate1-semialdehyde + tRNA-Glu in the cytosol_0. L glutamate semialdehyde NADP oxidoreductaseL glutamyl tRNAGlu forming (EC 1.2.1.70), encoded by RefSeq.717962.3.FP929038.CDS.3324278.3325522.fwd or fig|717962.3.peg.3148.
- 2 H2O + 2 ATP + 2 L-Glutamine + Cobyrinate ⇌ 2 ADP + 2 Phosphate + 2 L-Glutamate + 2 H+ + Cob(II)yrinate diamide in the cytosol_0. cobyrinate L glutamine amido ligase ADP forming (EC 6.3.5.11), encoded by RefSeq.717962.3.FP929038.CDS.1215331.1216728.fwd or fig|717962.3.peg.1285.
- 2 5-Aminolevulinate → 2 H2O + H+ + Porphobilinogen in the cytosol_0. 5 aminolevulinate hydro lyase adding 5 aminolevulinate and cyclizing porphobilinogen forming (EC 4.2.1.24), encoded by fig|717962.3.peg.3151 or RefSeq.717962.3.FP929038.CDS.3328618.3329604.fwd.
- H2O + 4 Porphobilinogen → 4 NH3 + Hydroxymethylbilane in the cytosol_0. porphobilinogen 4 2 carboxyethyl 3 carboxymethylpyrrol 2 ylmethyltransferase hydrolysing (EC 2.5.1.61, 4.3.1.8), encoded by fig|717962.3.peg.3150 or RefSeq.717962.3.FP929038.CDS.3326146.3328545.fwd.
- H+ + L-Threonine phosphate → CO2 + (R)-1-Aminopropan-2-yl phosphate in the cytosol_0. L-threonine-O-3-phosphate carboxy-lyase (EC 4.1.1.81), encoded by fig|717962.3.peg.621.
- H2O + Cobalt-precorrin 5 ⇌ Acetaldehyde + Cobalt-precorrin 5B in the cytosol_0. cobalt precorrin 5A acylhydrolase (EC 3.7.1.12), encoded by RefSeq.717962.3.FP929038.CDS.1290357.1291454.fwd.
- O2 + 2 H+ + CoproporphyrinogenIII ⇌ 2 H2O + 2 CO2 + ProtoporphyrinogenIX in the cytosol_0. Coproporphyrinogen:oxygen oxidoreductase(decarboxylating) (EC 1.3.3.3), encoded by fig|717962.3.peg.2276.
- Nicotinate ribonucleotide + Dimethylbenzimidazole ⇌ H+ + Niacin + alpha-Ribazole 5'-phosphate in the cytosol_0. Nicotinate nucleotide dimethylbenzimidazole phospho D ribosyltransferase (EC 2.4.2.21), encoded by RefSeq.717962.3.FP929038.CDS.1216725.1217909.fwd or fig|717962.3.peg.1022.
- H2O + alpha-Ribazole 5'-phosphate → Phosphate + alpha-Ribazole in the cytosol_0. alpha-ribazole 5-phosphate phosphatase (EC 3.1.3.73), encoded by fig|717962.3.peg.1026.
- 2 H+ + Siroheme ⇌ Sirohydrochlorin + Fe2+ in the cytosol_0. S-Adenosyl-L-methionine:uroporphyrin-III C-methyltransferase (EC 4.99.1.4), encoded by fig|717962.3.peg.3149.
- Co2+ + Sirohydrochlorin ⇌ 2 H+ + Cobalt-precorrin 2 in the cytosol_0. sirohydrochlorin cobalt-lyase (EC 4.99.1.3), encoded by fig|717962.3.peg.831 or fig|717962.3.peg.1949.
- 2 H+ + Heme → Fe2+ + Protoporphyrin in the cytosol_0. protoheme ferro lyase protoporphyrin forming (EC 4.99.1.1), encoded by unknown gene.
- 6 H2O + 2 Protoporphyrin → 2 ProtoporphyrinogenIX + 3 O2 in the cytosol_0. Protoporphyrinogen-IX:oxygen oxidoreductase (EC 1.3.3.4), encoded by unknown gene.
- Precorrin 2 + NAD → 2 H+ + Sirohydrochlorin + NADH in the cytosol_0. S-Adenosyl-L-methionine:uroporphyrin-III C-methyltransferase (EC 1.3.1.76), encoded by unknown gene.
- 4 CO2 + CoproporphyrinogenIII → 4 H+ + UroporphyrinogenIII in the cytosol_0. Uroporphyrinogen-III carboxy-lyase (EC 4.1.1.37), encoded by unknown gene.

Genes: fig|717962.3.peg.1027, RefSeq.717962.3.FP929038.CDS.1220404.1221363.fwd, fig|717962.3.peg.3150, RefSeq.717962.3.FP929038.CDS.3326146.3328545.fwd, fig|717962.3.peg.1251, fig|717962.3.peg.3239, fig|717962.3.peg.3206, fig|717962.3.peg.3151, RefSeq.717962.3.FP929038.CDS.3328618.3329604.fwd, fig|717962.3.peg.621, fig|717962.3.peg.1023, fig|717962.3.peg.2652, fig|717962.3.peg.1028, RefSeq.717962.3.FP929038.CDS.1290357.1291454.fwd, fig|717962.3.peg.831, fig|717962.3.peg.1949, fig|717962.3.peg.1026, fig|717962.3.peg.2276, fig|717962.3.peg.1024, RefSeq.717962.3.FP929038.CDS.1215331.1216728.fwd, fig|717962.3.peg.1285, RefSeq.717962.3.FP929038.CDS.1216725.1217909.fwd, fig|717962.3.peg.1022, fig|717962.3.peg.3149, RefSeq.717962.3.FP929038.CDS.3324278.3325522.fwd, fig|717962.3.peg.3148